A KEGG organism pathway
Organism: Janthinobacterium sp. 1_2014MBL_MicDiv (Prokaryotes > Bacteria > Betaproteobacteria > Janthinobacterium)
The steps and any description are KEGG's general ones. This genome's genes are matched to them by orthology.

Reaction sequence 1 (genes listed for only part of it):
1. D-Erythrose 4-phosphate <=> 4-Phospho-D-erythronate. Reaction R01825. No gene is listed for this step.
2. 4-Phospho-D-erythronate <=> 2-Oxo-3-hydroxy-4-phosphobutanoate. Reaction R04210. No gene is listed for this step.
3. 2-Oxo-3-hydroxy-4-phosphobutanoate <=> O-Phospho-4-hydroxy-L-threonine. O-Phospho-4-hydroxy-L-threonine + 2-Oxoglutarate <=> 2-Oxo-3-hydroxy-4-phosphobutanoate + L-Glutamate (R05085, EC 2.6.1.52). Catalysed by phosphoserine aminotransferase: YQ44_20285.
4. O-Phospho-4-hydroxy-L-threonine => 2-Amino-3-oxo-4-phosphonooxybutyrate. O-Phospho-4-hydroxy-L-threonine + NAD+ <=> 2-Amino-3-oxo-4-phosphonooxybutyrate + NADH + H+ (R05681, EC 1.1.1.262). Catalysed by 4-hydroxythreonine-4-phosphate dehydrogenase: pdxA (YQ44_00695).
5. 2-Amino-3-oxo-4-phosphonooxybutyrate => 3-Amino-2-oxopropyl phosphate. 2-Amino-3-oxo-4-phosphonooxybutyrate <=> 3-Amino-2-oxopropyl phosphate + CO2 (R07406, EC 1.1.1.262). Catalysed by 4-hydroxythreonine-4-phosphate dehydrogenase: pdxA.
6. 3-Amino-2-oxopropyl phosphate => Pyridoxine phosphate. 3-Amino-2-oxopropyl phosphate + 1-Deoxy-D-xylulose 5-phosphate <=> Pyridoxine phosphate + Orthophosphate + 2 H2O (R05838, EC 2.6.99.2). Catalysed by pyridoxine 5-phosphate synthase: YQ44_07950.
7. Pyridoxine phosphate => Pyridoxal phosphate. Reaction R00278. No gene is listed for this step.

Further reactions:
  O-Phospho-4-hydroxy-L-threonine => 4-Hydroxy-L-threonine. O-Phospho-4-hydroxy-L-threonine + H2O <=> 4-Hydroxy-L-threonine + Orthophosphate (R05086, EC 4.2.3.1). Catalysed by threonine synthase: YQ44_13220.

This pathway is Vitamin B6 metabolism - Janthinobacterium sp. 1_2014MBL_MicDiv.
KEGG pathway jaz00750
Class: Metabolism > Metabolism of cofactors and vitamins
